# De Novo Triacylglycerol Biosynthesis TG(a-25:0/a-15:0/20:0) (SMP0039150, PW040054)

Organism: Homo sapiens
Category: Metabolic

## Description
A triglyceride (TG, triacylglycerol, TAG, or triacylglyceride) is an ester derived from glycerol and three fatty acids. Triglycerides are the main constituents of body fat in humans and other animals, as well as vegetable fat. They are also present in the blood to enable the bidirectional transference of adipose fat and blood glucose from the liver, and are a major component of human skin oils. (Wikipedia) De novo biosynthesis of triglycerides is also known as the phosphatidic acid pathway, and it is mainly associated with the liver and adipose tissue. All membrane-localized enzymes are coloured dark green in the image. First, dihydroxyacetone phosphate (or glycerone phosphate) from glycolysis is used by the cytosolic enzyme glycerol-3-phosphate dehydrogenase [NAD(+)] to synthesize sn-glycerol 3-phosphate. Second, the mitochondrial outer membrane enzyme glycerol-3-phosphate acyltransferase esterifies an acyl-group to the sn-1 position of sn-glycerol 3-phosphate to form 1-acyl-sn-glycerol 3-phosphate (lysophosphatidic acid or LPA). The next three steps are localized to the endoplasmic reticulum membrane. The enzyme 1-acyl-sn-glycerol-3-phosphate acyltransferase converts LPA into phosphatidic acid (1,2-diacyl-sn-glycerol 3-phosphate) by esterifying an acyl-group to the sn-2 position of the glycerol backbone. Next, magnesium-dependent phosphatidate phosphatase catalyzes the conversion of phosphatidic acid into diacylglycerol. Last, the enzyme diacylglycerol O-acyltransferase synthesizes triacylglycerol from diacylglycerol and a fatty acyl-CoA.

## Reactions
1. NADH + Dihydroxyacetone phosphate + Hydrogen Ion => NAD + Glycerol 3-phosphate; catalysed by Glycerol-3-phosphate dehydrogenase [NAD(+)], cytoplasmic (GPD1)
2. Anteisopentacosanoyl-CoA + Glycerol 3-phosphate => Coenzyme A + LPA(a-25:0/0:0); catalysed by Glycerol-3-phosphate acyltransferase 1, mitochondrial (GPAM)
3. LPA(a-25:0/0:0) + Anteisopentadecanoyl-CoA => Coenzyme A + PA(a-25:0/a-15:0); catalysed by 1-acyl-sn-glycerol-3-phosphate acyltransferase alpha (AGPAT1)
4. Water + PA(a-25:0/a-15:0) => DG(a-25:0/a-15:0/0:0) + Phosphate; catalysed by Phosphatidate phosphatase LPIN1 (LPIN1)
5. Eicosanoyl-CoA + DG(a-25:0/a-15:0/0:0) => Coenzyme A + TG(a-25:0/a-15:0/20:0); catalysed by Diacylglycerol O-acyltransferase 1 (DGAT1)

## Linked pathways
Glycolysis via Dihydroxyacetone phosphate

## Proteins
Glycerol-3-phosphate acyltransferase 1, mitochondrial (GPAM, Q9HCL2); Glycerol-3-phosphate dehydrogenase [NAD(+)], cytoplasmic (GPD1, P21695); 1-acyl-sn-glycerol-3-phosphate acyltransferase alpha (AGPAT1, Q99943); Diacylglycerol O-acyltransferase 1 (DGAT1, O75907); Phosphatidate phosphatase LPIN1 (LPIN1, Q14693)

## Metabolites
Anteisopentacosanoyl-CoA; Anteisopentadecanoyl-CoA; Coenzyme A; DG(a-25:0/a-15:0/0:0); Dihydroxyacetone phosphate; Eicosanoyl-CoA; Glycerol 3-phosphate; Hydrogen Ion; LPA(a-25:0/0:0); NAD; NADH; PA(a-25:0/a-15:0); Phosphate; TG(a-25:0/a-15:0/20:0); Water

## References
PMID 18238778, PMID 21873652, PMID 16214399, PMID 8944226, PMID 24549054, PMID 7772607, PMID 14702039, PMID 17974005